One subsystem of KBase model GCF_000023925.1, a genome-scale metabolic model of Kytococcus sedentarius DSM 20547: 5 reactions and 6 genes.
The model file names no subsystems; reactions are grouped by the subsystem or pathway that their identifiers have in BiGG, VMH, KEGG or MetaCyc, so a group may be only a fragment of its pathway.

reaction | equation | compartment | EC | gene rule | PMID
Biotin synthase | S-Adenosyl-L-methionine + S + Dethiobiotin -> L-Methionine + H+ + BIOT + 5'-Deoxyadenosine | cytosol | 2.8.1.6 | KSED_RS12935 | -
2C-methyl-D-erythritol 2,4 cyclodiphosphate dehydratase | NADH + H+ + 2-C-methyl-D-erythritol2-4-cyclodiphosphate -> H2O + NAD + 1-Hydroxy-2-methyl-2-butenyl 4-diphosphate | cytosol | - | KSED_RS05530 | -
thiazole phosphate synthesis | ATP + L-Tyrosine + L-Cysteine + 1-deoxy-D-xylulose5-phosphate -> H2O + CO2 + PPi + AMP + L-Alanine + 2 H+ + 4-Methyl-5--2-phosphoethyl-thiazole + 4-Hydroxy-benzylalcohol | cytosol | - | KSED_RS03050 and KSED_RS04755 and KSED_RS08460 and KSED_RS09480 | -
S-adenosylmethione:2-demethylmenaquinone methyltransferase | S-Adenosyl-L-methionine + 2-Demethylmenaquinone 8 -> S-Adenosyl-homocysteine + H+ + Menaquinone 8 | cytosol | - | - | -
4-amino-2-methyl-5-phosphomethylpyrimidine synthetase | H2O + NAD + AIR -> NADH + 2 Formate + 4 H+ + 4-Amino-5-phosphomethyl-2-methylpyrimidine | cytosol | - | - | -

Subsystem: Cofactor and Prosthetic Group Biosynthesis